Reactions with no subsystem in an organism or community that the file does not name (part 180 of 453)
Subsystem of ATLASmodel_new (apachecolab/GEM-Generation-Pipeline), a genome-scale metabolic model of an organism or community that the file does not name. It holds 133845 reactions.

45213. R39532
   1-Organyl-2-lyso-sn-glycero-3-phosphocholine + Paramethasone acetate <=> 2-Acetyl-1-alkyl-sn-glycero-3-phosphocholine + Paramethasone

45214. R39504
   1-Organyl-2-lyso-sn-glycero-3-phosphocholine + Rhodojaponin IV <=> 2-Acetyl-1-alkyl-sn-glycero-3-phosphocholine + Grayanotoxin I

45215. R39505
   1-Organyl-2-lyso-sn-glycero-3-phosphocholine + Angustibalin <=> 2-Acetyl-1-alkyl-sn-glycero-3-phosphocholine + Helenalin

45216. R39506
   1-Organyl-2-lyso-sn-glycero-3-phosphocholine + Arnicolide A <=> 2-Acetyl-1-alkyl-sn-glycero-3-phosphocholine + Plenolin

45217. R39507
   1-Organyl-2-lyso-sn-glycero-3-phosphocholine + Rutamarin <=> 2-Acetyl-1-alkyl-sn-glycero-3-phosphocholine + Heliettin

45218. R39508
   1-Organyl-2-lyso-sn-glycero-3-phosphocholine + Eupachlorin acetate <=> 2-Acetyl-1-alkyl-sn-glycero-3-phosphocholine + Eupachlorin

45219. R39509
   1-Organyl-2-lyso-sn-glycero-3-phosphocholine + Euparotin acetate <=> 2-Acetyl-1-alkyl-sn-glycero-3-phosphocholine + Euparotin

45220. R39510
   1-Organyl-2-lyso-sn-glycero-3-phosphocholine + Gaillardin <=> 2-Acetyl-1-alkyl-sn-glycero-3-phosphocholine + Pleniradin

45221. R39511
   1-Organyl-2-lyso-sn-glycero-3-phosphocholine + Tulipinolide <=> 2-Acetyl-1-alkyl-sn-glycero-3-phosphocholine + Eupatolide

45222. R39512
   1-Organyl-2-lyso-sn-glycero-3-phosphocholine + Cinnamodial <=> 2-Acetyl-1-alkyl-sn-glycero-3-phosphocholine + Mukaadial

45223. R39514
   1-Organyl-2-lyso-sn-glycero-3-phosphocholine + Thymyl acetate <=> 2-Acetyl-1-alkyl-sn-glycero-3-phosphocholine + Thymol

45224. R39516
   1-Organyl-2-lyso-sn-glycero-3-phosphocholine + Echitovenine <=> 2-Acetyl-1-alkyl-sn-glycero-3-phosphocholine + Minovincinine

45225. R39517
   1-Organyl-2-lyso-sn-glycero-3-phosphocholine + 17-O-Acetylnorajmaline <=> 2-Acetyl-1-alkyl-sn-glycero-3-phosphocholine + Norajmaline

45226. R39518
   1-Organyl-2-lyso-sn-glycero-3-phosphocholine + Taxa-4(20),11(12)-dien-5alpha-yl acetate <=> 2-Acetyl-1-alkyl-sn-glycero-3-phosphocholine + Taxa-4(20),11(12)-dien-5alpha-ol

45227. R39519
   1-Organyl-2-lyso-sn-glycero-3-phosphocholine + Baccatin III <=> 2-Acetyl-1-alkyl-sn-glycero-3-phosphocholine + 10-Deacetylbaccatin III

45228. R39520
   1-Organyl-2-lyso-sn-glycero-3-phosphocholine + Megalomicin B <=> 2-Acetyl-1-alkyl-sn-glycero-3-phosphocholine + Megalomicin A

45229. R39521
   1-Organyl-2-lyso-sn-glycero-3-phosphocholine + Megalomicin C1 <=> 2-Acetyl-1-alkyl-sn-glycero-3-phosphocholine + Megalomicin B

45230. R39522
   1-Organyl-2-lyso-sn-glycero-3-phosphocholine + 3-O-Acetylhamayne <=> 2-Acetyl-1-alkyl-sn-glycero-3-phosphocholine + Hamayne

45231. R39523
   1-Organyl-2-lyso-sn-glycero-3-phosphocholine + 1-O-Acetyllycorine <=> 2-Acetyl-1-alkyl-sn-glycero-3-phosphocholine + Lycorine

45232. R39524
   1-Organyl-2-lyso-sn-glycero-3-phosphocholine + 2-O-Acetylpseudolycorine <=> 2-Acetyl-1-alkyl-sn-glycero-3-phosphocholine + Pseudolycorine

45233. R39526
   1-Organyl-2-lyso-sn-glycero-3-phosphocholine + Citronellyl acetate <=> 2-Acetyl-1-alkyl-sn-glycero-3-phosphocholine + beta-Citronellol

45234. R39527
   1-Organyl-2-lyso-sn-glycero-3-phosphocholine + alpha-Terpinyl acetate <=> 2-Acetyl-1-alkyl-sn-glycero-3-phosphocholine + (R)-(+)-alpha-Terpineol

45235. R39541
   1-Organyl-2-lyso-sn-glycero-3-phosphocholine + (Z)-3-Hexen-1-ol acetate <=> 2-Acetyl-1-alkyl-sn-glycero-3-phosphocholine + 3-Hexenol

45236. R40569
   2-Acetyl-1-alkyl-sn-glycero-3-phosphocholine + Tricalcium phosphate <=> Orthophosphate + Acetyl phosphate + 1-Organyl-2-lyso-sn-glycero-3-phosphocholine

45237. R30573
   Acetyl phosphate + Cucurbitacin F <=> Orthophosphate + Cucurbitacin Q

45238. R28748
   L-Serine + Cucurbitacin Q <=> O-Acetyl-L-serine + Cucurbitacin F

45239. R30712
   L-Homoserine + Cucurbitacin Q <=> O-Acetyl-L-homoserine + Cucurbitacin F

45240. R32091
   (-)-Menthol + Cucurbitacin Q <=> Cucurbitacin F + (-)-Menthyl acetate

45241. R32426
   Ethanol + Cucurbitacin Q <=> Ethyl acetate + Cucurbitacin F

45242. R34119
   Cortisone + Cucurbitacin Q <=> Cortisone acetate + Cucurbitacin F

45243. R34110
   Cortisone + Acetylcaranine <=> Cortisone acetate + Caranine

45244. R34111
   Cortisone + Lupeol acetate <=> Cortisone acetate + Lupeol

45245. R34113
   Cortisone + Nudicauline <=> Cortisone acetate + 14-Deacetylnudicauline

45246. R34114
   Cortisone + Ovatine <=> Veatchine + Cortisone acetate

45247. R35787
   Borneol + Ovatine <=> Veatchine + (1S,2R,4S)-(-)-Bornyl acetate

45248. R36087
   Geraniol + Ovatine <=> Veatchine + Geranyl acetate

45249. R36286
   Morphine + Ovatine <=> Veatchine + 6-Acetylmorphine

45250. R36287
   Morphine + Ovatine <=> Veatchine + 3-Acetylmorphine

45251. R36464
   Taxifolin + Ovatine <=> Veatchine + Taxifolin 3-O-acetate

45252. R36716
   Resorcinol + Ovatine <=> Veatchine + Resorcinol monoacetate

45253. R36831
   Acetic ester + Veatchine <=> Alcohol + Ovatine

45254. R37282
   2-Methylcholine + Ovatine <=> Veatchine + Methacholine

45255. R38972
   N-Acetoxy-4-aminobiphenyl + Veatchine <=> N-Hydroxy-4-aminobiphenyl + Ovatine

45256. R38974
   N-Acetoxy-4-aminobiphenyl + Neuraminic acid <=> O-Acetylneuraminic acid + N-Hydroxy-4-aminobiphenyl

45257. R38882
   O-Acetylneuraminic acid + Alkannin <=> Neuraminic acid + Acetylshikonin

45258. R36038
   Geraniol + Acetylshikonin <=> Geranyl acetate + Alkannin

45259. R36032
   Geraniol + Acetylintermedine <=> Geranyl acetate + Indicine

45260. R36058
   Geraniol + Loganin pentaacetate <=> Geranyl acetate + 7-Epiloganin tetraacetate

45261. R36073
   Geraniol + Acetyl adenylate <=> AMP + Geranyl acetate

45262. R36074
   Geraniol + Heroin <=> Geranyl acetate + 3-Acetylmorphine

45263. R36075
   Geraniol + Heroin <=> Geranyl acetate + 6-Acetylmorphine

45264. R36078
   Geraniol + Megestrol acetate <=> Megestrol + Geranyl acetate

45265. R35778
   Borneol + Megestrol acetate <=> Megestrol + (1S,2R,4S)-(-)-Bornyl acetate

45266. R36268
   Morphine + Megestrol acetate <=> Megestrol + 6-Acetylmorphine

45267. R36269
   Morphine + Megestrol acetate <=> Megestrol + 3-Acetylmorphine

45268. R36455
   Taxifolin + Megestrol acetate <=> Megestrol + Taxifolin 3-O-acetate

45269. R36707
   Resorcinol + Megestrol acetate <=> Megestrol + Resorcinol monoacetate

45270. R36838
   Acetic ester + Megestrol <=> Alcohol + Megestrol acetate

45271. R37273
   2-Methylcholine + Megestrol acetate <=> Megestrol + Methacholine

45272. R38979
   N-Acetoxy-4-aminobiphenyl + Megestrol <=> N-Hydroxy-4-aminobiphenyl + Megestrol acetate

45273. R38976
   N-Acetoxy-4-aminobiphenyl + Betamethasone <=> N-Hydroxy-4-aminobiphenyl + Dexamethasone acetate anhydrous

45274. R38977
   N-Acetoxy-4-aminobiphenyl + Fludrocortisone <=> N-Hydroxy-4-aminobiphenyl + Fludrocortisone acetate

45275. R38978
   N-Acetoxy-4-aminobiphenyl + Medroxyprogesterone <=> N-Hydroxy-4-aminobiphenyl + Medroxyprogesterone acetate

45276. R38981
   N-Acetoxy-4-aminobiphenyl + Prednisolone <=> N-Hydroxy-4-aminobiphenyl + Prednisolone acetate

45277. R38984
   N-Acetoxy-4-aminobiphenyl + Alkannin <=> N-Hydroxy-4-aminobiphenyl + Acetylshikonin

45278. R36189
   Morphine + Acetylshikonin <=> Alkannin + 6-Acetylmorphine

45279. R36190
   Morphine + Acetylshikonin <=> Alkannin + 3-Acetylmorphine

45280. R36668
   Resorcinol + Acetylshikonin <=> Alkannin + Resorcinol monoacetate

45281. R36843
   Acetic ester + Alkannin <=> Alcohol + Acetylshikonin

45282. R38042
   N-(Acetyloxy)benzenamine + Alkannin <=> Hydroxylaminobenzene + Acetylshikonin

45283. R39302
   3,7-Dimethylocta-1,6-dien-3-ol + Acetylshikonin <=> Linalyl acetate + Alkannin

45284. R37300
   2-Methylcholine + Linalyl acetate <=> 3,7-Dimethylocta-1,6-dien-3-ol + Methacholine

45285. R39296
   3,7-Dimethylocta-1,6-dien-3-ol + Acetylintermedine <=> Linalyl acetate + Indicine

45286. R39313
   3,7-Dimethylocta-1,6-dien-3-ol + Cerberin <=> Neriifolin + Linalyl acetate

45287. R38054
   N-(Acetyloxy)benzenamine + Neriifolin <=> Hydroxylaminobenzene + Cerberin

45288. R38894
   O-Acetylneuraminic acid + Neriifolin <=> Neuraminic acid + Cerberin

45289. R38996
   N-Acetoxy-4-aminobiphenyl + Neriifolin <=> N-Hydroxy-4-aminobiphenyl + Cerberin

45290. R39615
   alpha-2,8-Linked polymer of sialic acid + Cerberin <=> Polysialic acid acetylated at O-9 + Neriifolin

45291. R39575
   alpha-2,8-Linked polymer of sialic acid + 3beta-Hydroxy-5alpha-pregnan-20-one acetate <=> Pregnanolone + Polysialic acid acetylated at O-9

45292. R39797
   5-(4-Acetoxybut-1-ynyl)-2,2'-bithiophene + Pregnanolone <=> 5-(4-Hydroxybut-1-ynyl)-2,2'-bithiophene + 3beta-Hydroxy-5alpha-pregnan-20-one acetate

45293. R39917
   5-(3,4-Diacetoxybut-1-ynyl)-2,2'-bithiophene + Pregnanolone <=> 5-(3-Hydroxy-4-acetoxybut-1-ynyl)-2,2'-bithiophene + 3beta-Hydroxy-5alpha-pregnan-20-one acetate

45294. R40041
   Norethindrone + 3beta-Hydroxy-5alpha-pregnan-20-one acetate <=> Pregnanolone + Norethindrone acetate

45295. R40146
   1-Organyl-2-lyso-sn-glycero-3-phospholipid + 3beta-Hydroxy-5alpha-pregnan-20-one acetate <=> 1-Radyl-2-acetyl-sn-glycero-3-phospholipid + Pregnanolone

45296. R39913
   5-(3,4-Diacetoxybut-1-ynyl)-2,2'-bithiophene + 1-Organyl-2-lyso-sn-glycero-3-phospholipid <=> 5-(3-Hydroxy-4-acetoxybut-1-ynyl)-2,2'-bithiophene + 1-Radyl-2-acetyl-sn-glycero-3-phospholipid

45297. R39636
   alpha-2,8-Linked polymer of sialic acid + 5-(3,4-Diacetoxybut-1-ynyl)-2,2'-bithiophene <=> 5-(3-Hydroxy-4-acetoxybut-1-ynyl)-2,2'-bithiophene + Polysialic acid acetylated at O-9

45298. R39908
   5-(3,4-Diacetoxybut-1-ynyl)-2,2'-bithiophene + HT-2 Toxin <=> 5-(3-Hydroxy-4-acetoxybut-1-ynyl)-2,2'-bithiophene + T-2 Toxin

45299. R39912
   5-(3,4-Diacetoxybut-1-ynyl)-2,2'-bithiophene + 7-Epiloganin tetraacetate <=> 5-(3-Hydroxy-4-acetoxybut-1-ynyl)-2,2'-bithiophene + Loganin pentaacetate

45300. R39914
   5-(3,4-Diacetoxybut-1-ynyl)-2,2'-bithiophene + Salutaridinol <=> 5-(3-Hydroxy-4-acetoxybut-1-ynyl)-2,2'-bithiophene + 7-O-Acetylsalutaridinol

45301. R39915
   5-(3,4-Diacetoxybut-1-ynyl)-2,2'-bithiophene + Norethindrone <=> 5-(3-Hydroxy-4-acetoxybut-1-ynyl)-2,2'-bithiophene + Norethindrone acetate

45302. R39916
   5-(3,4-Diacetoxybut-1-ynyl)-2,2'-bithiophene + 1-Butanol <=> 5-(3-Hydroxy-4-acetoxybut-1-ynyl)-2,2'-bithiophene + Butyl acetate

45303. R39734
   alpha-2,8-Linked polymer of sialic acid + Butyl acetate <=> 1-Butanol + Polysialic acid acetylated at O-9

45304. R40118
   Norethindrone + Butyl acetate <=> 1-Butanol + Norethindrone acetate

45305. R40221
   1-Organyl-2-lyso-sn-glycero-3-phospholipid + Butyl acetate <=> 1-Radyl-2-acetyl-sn-glycero-3-phospholipid + 1-Butanol

45306. R40069
   Norethindrone + 1-Radyl-2-acetyl-sn-glycero-3-phospholipid <=> 1-Organyl-2-lyso-sn-glycero-3-phospholipid + Norethindrone acetate

45307. R40136
   1-Organyl-2-lyso-sn-glycero-3-phospholipid + Acetyleugenol <=> 1-Radyl-2-acetyl-sn-glycero-3-phospholipid + Eugenol

45308. R40147
   1-Organyl-2-lyso-sn-glycero-3-phospholipid + 17-O-Acetylajmaline <=> 1-Radyl-2-acetyl-sn-glycero-3-phospholipid + Ajmaline

45309. R40148
   1-Organyl-2-lyso-sn-glycero-3-phospholipid + Pinobanksin 3-O-acetate <=> 1-Radyl-2-acetyl-sn-glycero-3-phospholipid + Pinobanksin

45310. R40149
   1-Organyl-2-lyso-sn-glycero-3-phospholipid + Acetylintermedine <=> 1-Radyl-2-acetyl-sn-glycero-3-phospholipid + Indicine

45311. R40155
   1-Organyl-2-lyso-sn-glycero-3-phospholipid + Acetylshikonin <=> 1-Radyl-2-acetyl-sn-glycero-3-phospholipid + Alkannin

45312. R40158
   1-Organyl-2-lyso-sn-glycero-3-phospholipid + Isoastragaloside I <=> 1-Radyl-2-acetyl-sn-glycero-3-phospholipid + Astragaloside II

45313. R40161
   1-Organyl-2-lyso-sn-glycero-3-phospholipid + Astragaloside I <=> 1-Radyl-2-acetyl-sn-glycero-3-phospholipid + Astragaloside II

45314. R40255
   Salutaridinol + Isoastragaloside I <=> 7-O-Acetylsalutaridinol + Astragaloside II

45315. R40258
   Salutaridinol + Astragaloside I <=> 7-O-Acetylsalutaridinol + Astragaloside II

45316. R40366
   AMP + Isoastragaloside I <=> Acetyl adenylate + Astragaloside II

45317. R40378
   AMP + Astragaloside I <=> Acetyl adenylate + Astragaloside II

45318. R126646
   H2O + Isoastragaloside I <=> Acetate + Astragaloside II

45319. R126654
   H2O + Astragaloside I <=> Acetate + Astragaloside II

45320. R126655
   H2O + Astragaloside II <=> Acetate + Astragaloside IV

45321. R82065
   Isomaltose + Astragaloside VI <=> Isomaltotriose + Astragaloside IV

45322. R83458
   Pyridoxine + Astragaloside VI <=> 5'-O-beta-D-Glucosylpyridoxine + Astragaloside IV

45323. R83894
   Sphingosine + Astragaloside VI <=> Psychosine + Astragaloside IV

45324. R87606
   Zeatin + Astragaloside VI <=> O-beta-D-Glucosylzeatin + Astragaloside IV

45325. R88461
   Mannitol + Astragaloside VI <=> Melibiitol + Astragaloside IV

45326. R89347
   Polysaccharide + Astragaloside VI <=> Glycogen + Astragaloside IV

45327. R90763
   Raffinose + Astragaloside VI <=> Stachyose + Astragaloside IV

45328. R42461
   UDP-glucose + Raffinose <=> UDP + Stachyose

45329. R42512
   UDP-glucose + Stachyose <=> UDP + Verbascose

45330. R42600
   UDP-glucose + Verbascose <=> UDP + alpha-Galactosyl-(1-6)-alpha-galactosyl-(1-6)-alpha-galactosyl-(1-6)-alpha-galactosyl-(1-6)-alpha-glucosyl-(1-2)-beta-fructose

45331. R43042
   ADP + alpha-Galactosyl-(1-6)-alpha-galactosyl-(1-6)-alpha-galactosyl-(1-6)-alpha-galactosyl-(1-6)-alpha-glucosyl-(1-2)-beta-fructose <=> ADP-glucose + Verbascose

45332. R42793
   ADP-glucose + Convallatoxin <=> ADP + Convalloside

45333. R42618
   UDP-glucose + Convallatoxin <=> UDP + Convalloside

45334. R43497
   GDP-mannose + Convallatoxin <=> GDP + Convalloside

45335. R44419
   dTDP-glucose + Convallatoxin <=> dTDP + Convalloside

45336. R45566
   alpha-D-Galactosyl-diphosphoundecaprenol + Convallatoxin <=> di-trans,poly-cis-Undecaprenyl diphosphate + Convalloside

45337. R46212
   Orthophosphate + Convalloside <=> D-Glucose 1-phosphate + Convallatoxin

45338. R46184
   D-Glucose 1-phosphate + N-Acetyl-beta-D-glucosaminide <=> Orthophosphate + beta-D-Galactosyl-(1->4)-beta-N-acetyl-D-glucosaminyl-R

45339. R43251
   UDP + N-Acetyl-beta-D-glucosaminyl-1,3-beta-D-galactosyl-1,4-N-acetyl-D-glucosaminyl-R <=> UDP-N-acetyl-alpha-D-glucosamine|UDP-N-acetyl-D-glucosamine|UDP-N-acetylglucosamine| + beta-D-Galactosyl-(1->4)-beta-N-acetyl-D-glucosaminyl-R

45340. R41672
   S-Acetyldihydrolipoamide + UDP-glucosamine <=> UDP-N-acetyl-alpha-D-glucosamine|UDP-N-acetyl-D-glucosamine|UDP-N-acetylglucosamine| + Dihydrolipoamide

45341. R41782
   UDP-glucosamine + [Dihydrolipoyllysine-residue acetyltransferase] S-acetyldihydrolipoyllysine <=> UDP-N-acetyl-alpha-D-glucosamine|UDP-N-acetyl-D-glucosamine|UDP-N-acetylglucosamine| + Dihydrolipoylprotein

45342. R41626
   Serotonin + [Dihydrolipoyllysine-residue acetyltransferase] S-acetyldihydrolipoyllysine <=> N-Acetylserotonin + Dihydrolipoylprotein

45343. R41632
   Gentamicin C1a + [Dihydrolipoyllysine-residue acetyltransferase] S-acetyldihydrolipoyllysine <=> Dihydrolipoylprotein + N2'-Acetylgentamicin C1a

45344. R41642
   N6-Hydroxy-L-lysine + [Dihydrolipoyllysine-residue acetyltransferase] S-acetyldihydrolipoyllysine <=> Dihydrolipoylprotein + N6-Acetyl-N6-hydroxy-L-lysine

45345. R41720
   (3S)-3,6-Diaminohexanoate + [Dihydrolipoyllysine-residue acetyltransferase] S-acetyldihydrolipoyllysine <=> Dihydrolipoylprotein + 6-Acetamido-3-aminohexanoate

45346. R41742
   Apramycin + [Dihydrolipoyllysine-residue acetyltransferase] S-acetyldihydrolipoyllysine <=> N3'-Acetylapramycin + Dihydrolipoylprotein

45347. R41668
   S-Acetyldihydrolipoamide + Apramycin <=> Dihydrolipoamide + N3'-Acetylapramycin

45348. R130001
   H2O + N3'-Acetylapramycin <=> Acetate + Apramycin

45349. R134138
   ATP + Acetate + Apramycin <=> Diphosphate + AMP + N3'-Acetylapramycin

45350. R134604
   ATP + Acetate + Apramycin <=> ADP + Orthophosphate + N3'-Acetylapramycin

45351. R117783
   Acetyl-CoA|Acetylcoenzyme A| + Benzylsuccinate <=> Acetate + Benzylsuccinyl-CoA

45352. R117784
   Acetyl-CoA|Acetylcoenzyme A| + Cyclohexane-1-carboxylate <=> Acetate + Cyclohexane-1-carboxyl-CoA

45353. R117806
   L-Glutamate + Acetyl-[acyl-carrier protein] <=> Acetate + gamma-L-Glutamyl-[acp]

45354. R42023
   3-Aminopropiononitrile + gamma-L-Glutamyl-[acp] <=> Thiol + gamma-Glutamyl-beta-aminopropiononitrile

45355. R41985
   Acetyl-[acyl-carrier protein] + Heparan sulfate alpha-D-glucosaminide <=> Thiol + Heparan sulfate N-acetyl-alpha-D-glucosaminide

45356. R41986
   Acetyl-[acyl-carrier protein] + UDP-2-acetamido-4-amino-2,4,6-trideoxy-alpha-D-glucose <=> Thiol + UDP-2,4-bis(acetamido)-2,4,6-trideoxy-beta-L-altropyranose

45357. R41987
   Acetyl-[acyl-carrier protein] + L-2-Amino-4-(hydroxymethylphosphinyl)butanoate <=> Thiol + N-Acetylphosphinothricin

45358. R41988
   Acetyl-[acyl-carrier protein] + Phenethylamine <=> Thiol + N-(2-Phenylethyl)-acetamide

45359. R41989
   Acetyl-[acyl-carrier protein] + Indoxyl <=> Thiol + N-Acetylindoxyl

45360. R41990
   Acetyl-[acyl-carrier protein] + 5-Methoxytryptamine <=> Thiol + Melatonin

45361. R41701
   S-Acetyldihydrolipoamide + 5-Methoxytryptamine <=> Dihydrolipoamide + Melatonin

45362. R41883
   S-Acetylthioethanolamine + 5-Methoxytryptamine <=> Melatonin + Cysteamine

45363. R42021
   5-Methoxytryptamine + [Dihydrolipoyllysine-residue acetyltransferase] S-acetyldihydrolipoyllysine <=> Melatonin + Dihydrolipoylprotein

45364. R129919
   H2O + Melatonin <=> Acetate + 5-Methoxytryptamine

45365. R117825
   Acetate + Phenylglyoxylyl-CoA <=> Acetyl-CoA|Acetylcoenzyme A| + alpha-Oxo-benzeneacetic acid

45366. R50950
   4-Aminobutyraldehyde + L-Phenylglycine <=> Putrescine + alpha-Oxo-benzeneacetic acid

45367. R48252
   Glyoxylate + Putrescine <=> Glycine + 4-Aminobutyraldehyde

45368. R48199
   Glyoxylate + Nicotianamine <=> Glycine + 3''-Deamino-3''-oxonicotianamine

45369. R47868
   Pyruvate + Nicotianamine <=> L-Alanine + 3''-Deamino-3''-oxonicotianamine

45370. R48177
   Oxaloacetate + Nicotianamine <=> L-Aspartate + 3''-Deamino-3''-oxonicotianamine

45371. R48500
   L-Lysine + 3''-Deamino-3''-oxonicotianamine <=> L-2-Aminoadipate 6-semialdehyde + Nicotianamine

45372. R47688
   L-Lysine + S-Adenosyl-4-methylthio-2-oxobutanoate <=> S-Adenosyl-L-methionine|S-Adenosylmethionine|AdoMet|SAM| + L-2-Aminoadipate 6-semialdehyde

45373. R47679
   S-Adenosyl-L-methionine|S-Adenosylmethionine|AdoMet|SAM| + 3,5,3'-Triiodothyropyruvate <=> Triiodothyronine + S-Adenosyl-4-methylthio-2-oxobutanoate

45374. R10766
   Triiodothyronine <=> Iodide + Thyroxine

45375. R10769
   3,3',5'-Triiodo-L-thyronine <=> Iodide + Thyroxine

45376. R22507
   2 H+ + Thyroxine <=> Iodide + Triiodothyronine

45377. R47830
   Pyruvate + Triiodothyronine <=> L-Alanine + 3,5,3'-Triiodothyropyruvate

45378. R48139
   Oxaloacetate + Triiodothyronine <=> L-Aspartate + 3,5,3'-Triiodothyropyruvate

45379. R48294
   Glyoxylate + Triiodothyronine <=> Glycine + 3,5,3'-Triiodothyropyruvate

45380. R48443
   Amino acid + 3,5,3'-Triiodothyropyruvate <=> 2-Oxo acid + Triiodothyronine

45381. R48438
   Amino acid + 6-Acetamido-3-oxohexanoate <=> 2-Oxo acid + 6-Acetamido-3-aminohexanoate

45382. R48439
   Amino acid + 3-Phosphonooxypyruvate <=> 2-Oxo acid + O-Phospho-L-serine

45383. R48441
   Amino acid + 2-Amino-4-oxopentanoic acid <=> 2-Oxo acid + (2R,4S)-2,4-Diaminopentanoate

45384. R48442
   Amino acid + 2-Dehydro-D-galactonate <=> 2-Oxo acid + 2-Amino-2-deoxy-D-gluconate

45385. R48444
   Amino acid + beta-Ketoisocaproate <=> 2-Oxo acid + (3R)-beta-Leucine

45386. R48445
   Amino acid + Peptidyl-allysyl-peptide <=> 2-Oxo acid + Peptidyl-L-lysyl-peptide

45387. R48446
   Amino acid + 4-Hydroxyphenylacetaldehyde <=> 2-Oxo acid + Tyramine

45388. R48448
   Amino acid + L-2-Amino-6-oxoheptanedioate <=> 2-Oxo acid + LL-2,6-Diaminoheptanedioate

45389. R48449
   Amino acid + 3-Iodo-4-hydroxyphenylpyruvate <=> 2-Oxo acid + 3-Iodo-L-tyrosine

45390. R48450
   Amino acid + 3,4-Dihydroxyphenylacetaldehyde <=> 2-Oxo acid + Dopamine

45391. R48452
   Amino acid + L-2-Aminoadipate 6-semialdehyde <=> L-Lysine + 2-Oxo acid

45392. R48453
   Amino acid + S-(4-Bromophenyl)-mercaptopyruvate <=> 2-Oxo acid + S-(4-Bromophenyl)-L-cysteine

45393. R48454
   Amino acid + 3,5-Dibromo-4-hydroxyphenylpyruvate <=> 2-Oxo acid + 3,5-Dibromo-L-tyrosine

45394. R48456
   Amino acid + 3,5-Dichloro-4-hydroxyphenylpyruvate <=> 2-Oxo acid + 3,5-Dichloro-L-tyrosine

45395. R48457
   Amino acid + N-Succinyl-2-L-amino-6-oxoheptanedioate <=> 2-Oxo acid + N-Succinyl-LL-2,6-diaminoheptanedioate

45396. R48458
   Amino acid + (7R)-7-(5-Carboxy-5-oxopentanoyl)aminocephalosporinate <=> 2-Oxo acid + Cephalosporin C

45397. R48459
   Amino acid + 2-Aminomalonate semialdehyde <=> 2-Oxo acid + 3-Amino-L-alanine

45398. R48460
   Amino acid + Imidazole-4-acetaldehyde <=> 2-Oxo acid + Histamine

45399. R48461
   Amino acid + N-Acetyl-L-2-amino-6-oxopimelate <=> 2-Oxo acid + N6-Acetyl-LL-2,6-diaminoheptanedioate

45400. R48462
   Amino acid + 3,4-Dihydroxymandelaldehyde <=> 2-Oxo acid + L-Noradrenaline

45401. R48463
   Amino acid + 3-Methoxy-4-hydroxyphenylacetaldehyde <=> 2-Oxo acid + 3-Methoxytyramine

45402. R48464
   Amino acid + 5-Hydroxyindoleacetaldehyde <=> 2-Oxo acid + Serotonin

45403. R48465
   Amino acid + 4-(2-Amino-3-hydroxyphenyl)-2,4-dioxobutanoate <=> 2-Oxo acid + 3-Hydroxykynurenine

45404. R48466
   Amino acid + 5-Hydroxyindolepyruvate <=> 2-Oxo acid + 5-Hydroxy-L-tryptophan

45405. R48467
   Amino acid + 4-Oxoglutaramate <=> 2-Oxo acid + Isoglutamine

45406. R48048
   Oxaloacetate + Isoglutamine <=> L-Aspartate + 4-Oxoglutaramate

45407. R48318
   Glyoxylate + Isoglutamine <=> Glycine + 4-Oxoglutaramate

45408. R48204
   Glycine + Hydroxypyruvaldehyde phosphate <=> Glyoxylate + 3-Amino-2-oxopropyl phosphate

45409. R48207
   Glyoxylate + D-Cathinone <=> Glycine + Pyruvophenone

45410. R48192
   L-Aspartate + Pyruvophenone <=> Oxaloacetate + D-Cathinone

45411. R42292
   H2O + Oxaloacetate + Acetyl-[acyl-carrier protein] <=> Thiol + Citrate

45412. R41991
   Acetyl-[acyl-carrier protein] + 3-Aminopropanal <=> Thiol + 3-Acetamidopropanal

45413. R41992
   Acetyl-[acyl-carrier protein] + UDP-3-O-(3-hydroxytetradecanoyl)-D-glucosamine <=> Thiol + UDP-3-O-(3-hydroxytetradecanoyl)-N-acetylglucosamine

45414. R41993
   Acetyl-[acyl-carrier protein] + Leukotriene E4 <=> Thiol + N-Acetylleukotriene E4

45415. R41994
   Acetyl-[acyl-carrier protein] + Bialaphos <=> Thiol + N-Acetylbialaphos

45416. R41995
   Acetyl-[acyl-carrier protein] + Neuraminic acid <=> Thiol + N-Acetylneuraminate

45417. R41996
   Acetyl-[acyl-carrier protein] + Muramic acid <=> Thiol + N-Acetylmuramate

45418. R41998
   Acetyl-[acyl-carrier protein] + N6,N6,O-Tridemethylpuromycin-5'-phosphate <=> Thiol + N-Acetyl-N6,N6,O-tridemethylpuromycin-5'-phosphate

45419. R41999
   Acetyl-[acyl-carrier protein] + Isoniazid <=> Thiol + N-Acetylisoniazid

45420. R42000
   Acetyl-[acyl-carrier protein] + Deacetylisoipecoside <=> Thiol + Ipecoside

45421. R42001
   Acetyl-[acyl-carrier protein] + Sulfamethoxazole <=> Thiol + Acetylsulfamethoxazole

45422. R41712
   S-Acetyldihydrolipoamide + Sulfamethoxazole <=> Dihydrolipoamide + Acetylsulfamethoxazole

45423. R41894
   S-Acetylthioethanolamine + Sulfamethoxazole <=> Cysteamine + Acetylsulfamethoxazole

45424. R42040
   Sulfamethoxazole + [Dihydrolipoyllysine-residue acetyltransferase] S-acetyldihydrolipoyllysine <=> Dihydrolipoylprotein + Acetylsulfamethoxazole

45425. R130324
   H2O + Acetylsulfamethoxazole <=> Acetate + Sulfamethoxazole

45426. R117826
   Acetate + [Dihydrolipoyllysine-residue (2-methylpropanoyl)transferase] S-(3-methylbutanoyl)dihydrolipoyllysine <=> 3-Methylbutanoic acid + [Dihydrolipoyllysine-residue acetyltransferase] S-acetyldihydrolipoyllysine

45427. R41750
   Puromycin + [Dihydrolipoyllysine-residue acetyltransferase] S-acetyldihydrolipoyllysine <=> Dihydrolipoylprotein + N-Acetylpuromycin

45428. R41767
   Gentamicin C + [Dihydrolipoyllysine-residue acetyltransferase] S-acetyldihydrolipoyllysine <=> Dihydrolipoylprotein + N3-Acetylgentamicin C

45429. R41772
   Blasticidin S + [Dihydrolipoyllysine-residue acetyltransferase] S-acetyldihydrolipoyllysine <=> Acetylblasticidin S + Dihydrolipoylprotein

45430. R41680
   S-Acetyldihydrolipoamide + Blasticidin S <=> Dihydrolipoamide + Acetylblasticidin S

45431. R129995
   H2O + Acetylblasticidin S <=> Acetate + Blasticidin S

45432. R130555
   H2O + Blasticidin S <=> Ammonia + Deaminohydroxyblasticidin S

45433. R134141
   ATP + Acetate + Blasticidin S <=> Diphosphate + AMP + Acetylblasticidin S

45434. R134611
   ATP + Acetate + Blasticidin S <=> ADP + Orthophosphate + Acetylblasticidin S

45435. R117827
   Acetate + [Dihydrolipoyllysine-residue (2-methylpropanoyl)transferase] S-(2-methylpropanoyl)dihydrolipoyllysine <=> 2-Methylpropanoate + [Dihydrolipoyllysine-residue acetyltransferase] S-acetyldihydrolipoyllysine

45436. R41788
   Primary diamine + [Dihydrolipoyllysine-residue acetyltransferase] S-acetyldihydrolipoyllysine <=> N-Acetyldiamine + Dihydrolipoylprotein

45437. R41681
   S-Acetyldihydrolipoamide + Primary diamine <=> Dihydrolipoamide + N-Acetyldiamine

45438. R129956
   H2O + N-Acetyldiamine <=> Acetate + Primary diamine

45439. R48141
   Oxaloacetate + Primary diamine <=> L-Aspartate + Formamide

45440. R48793
   Glyoxylate + Primary diamine <=> Glycine + Formamide

45441. R48216
   Glycine + Methylselenopyruvate <=> Glyoxylate + Se-Methyl-L-selenocysteine

45442. R42024
   Se-Methyl-L-selenocysteine + gamma-L-Glutamyl-[acp] <=> Thiol + gamma-Glutamyl-Se-methylselenocysteine

45443. R42002
   Acetyl-[acyl-carrier protein] + Acetylhydrazine <=> Thiol + N,N'-Diacetylhydrazine

45444. R41713
   S-Acetyldihydrolipoamide + Acetylhydrazine <=> Dihydrolipoamide + N,N'-Diacetylhydrazine

45445. R41895
   S-Acetylthioethanolamine + Acetylhydrazine <=> Cysteamine + N,N'-Diacetylhydrazine

45446. R42041
   Acetylhydrazine + [Dihydrolipoyllysine-residue acetyltransferase] S-acetyldihydrolipoyllysine <=> Dihydrolipoylprotein + N,N'-Diacetylhydrazine

45447. R129659
   H2O + N,N'-Diacetylhydrazine <=> Acetate + Acetylhydrazine

45448. R117828
   Acetate + [Dihydrolipoyllysine-residue (2-methylpropanoyl)transferase] S-(2-methylbutanoyl)dihydrolipoyllysine <=> [Dihydrolipoyllysine-residue acetyltransferase] S-acetyldihydrolipoyllysine + 2-Methylbutyrate

45449. R41812
   O-Demethylpuromycin + [Dihydrolipoyllysine-residue acetyltransferase] S-acetyldihydrolipoyllysine <=> Dihydrolipoylprotein + N-Acetyl-O-demethylpuromycin

45450. R41836
   L-2,4-Diaminobutanoate + [Dihydrolipoyllysine-residue acetyltransferase] S-acetyldihydrolipoyllysine <=> Dihydrolipoylprotein + N-alpha-Acetyl-L-2,4-diaminobutyrate

45451. R41664
   S-Acetyldihydrolipoamide + L-2,4-Diaminobutanoate <=> Dihydrolipoamide + N-alpha-Acetyl-L-2,4-diaminobutyrate

45452. R134155
   ATP + Acetate + L-2,4-Diaminobutanoate <=> Diphosphate + AMP + N-alpha-Acetyl-L-2,4-diaminobutyrate

45453. R134622
   ATP + Acetate + L-2,4-Diaminobutanoate <=> ADP + Orthophosphate + N-alpha-Acetyl-L-2,4-diaminobutyrate

45454. R41039
   4-Coumarate + S-Acetyldihydrolipoamide <=> CO2 + Dihydrolipoamide + 4-Hydroxycinnamoylmethane

45455. R41046
   Aminomalonate + S-Acetyldihydrolipoamide <=> CO2 + Dihydrolipoamide + 2-Amino-3-oxobutanoate

45456. R130929
   H2O + 2-Amino-3-oxobutanoate <=> Acetate + Glycine

45457. R117830
   Acetate + alpha-Linolenoyl-ACP <=> Acetyl-[acyl-carrier protein] + (9Z,12Z,15Z)-Octadecatrienoic acid

45458. R42003
   Acetyl-[acyl-carrier protein] + 4-Aminobiphenyl <=> Thiol + 4-Acetylaminobiphenyl

45459. R42004
   Acetyl-[acyl-carrier protein] + Leu-leu-tyr <=> Thiol + N-Acetyl-leu-leu-tyr

45460. R42005
   Acetyl-[acyl-carrier protein] + Leucyl-leucine <=> Thiol + N-Acetyl-leucyl-leucine

45461. R42006
   Acetyl-[acyl-carrier protein] + LY201116 <=> Thiol + NAC

45462. R42007
   Acetyl-[acyl-carrier protein] + dTDP-3-amino-3,6-dideoxy-D-glucose <=> Thiol + dTDP-3-acetamido-3,6-dideoxy-alpha-D-galactopyranose

45463. R42008
   Acetyl-[acyl-carrier protein] + 4-Chloroaniline <=> Thiol + 4-Chloroacetanilide

45464. R22328
   2 H+ + 4-Chloroacetanilide <=> Cl- + Acetanilide

45465. R22336
   2 H+ + o-Chloroacetanilide <=> Cl- + Acetanilide

45466. R41528
   Aniline + S-Acetyldihydrolipoamide <=> Dihydrolipoamide + Acetanilide

45467. R41068
   S-Acetyldihydrolipoamide + Threonate <=> CO2 + Dihydrolipoamide + 1-Deoxy-D-xylulose

45468. R60262
   ATP + 1-Deoxy-D-xylulose <=> ADP + 1-Deoxy-D-xylulose 5-phosphate

45469. R41074
   S-Acetyldihydrolipoamide + 4-Phospho-D-erythronate <=> CO2 + Dihydrolipoamide + 1-Deoxy-D-xylulose 5-phosphate

45470. R41069
   S-Acetyldihydrolipoamide + Malonyl-[acyl-carrier protein] <=> CO2 + Dihydrolipoamide + Acetoacetyl-[acp]

45471. R42026
   Acetoacetyl-[acp] + 4-Chloroaniline <=> Thiol + p-Chloroacetoacetanilide

45472. R129626
   H2O + p-Chloroacetoacetanilide <=> Acetoacetate + 4-Chloroaniline

45473. R22320
   2 H+ + 4-Chloroaniline <=> Aniline + Cl-

45474. R42444
   UDP-glucose + Aniline <=> UDP + N-D-Glucosylarylamine

45475. R42890
   Aniline + ADP-glucose <=> ADP + N-D-Glucosylarylamine

45476. R43606
   GDP-mannose + Aniline <=> GDP + N-D-Glucosylarylamine

45477. R44526
   Aniline + dTDP-glucose <=> dTDP + N-D-Glucosylarylamine

45478. R45340
   Aniline + alpha-D-Galactosyl-diphosphoundecaprenol <=> N-D-Glucosylarylamine + di-trans,poly-cis-Undecaprenyl diphosphate

45479. R129279
   H2O + N-D-Glucosylarylamine <=> D-Glucose + Aniline

45480. R113921
   3'-Phosphoadenylyl sulfate|3'-Phosphoadenosine5'-phosphosulfate|3'-Phospho-5'-adenylylsulfate|PAPS| + Aniline <=> Adenosine 3',5'-bisphosphate + Benzenamine sulfate

45481. R114026
   AMP + Benzenamine sulfate <=> Adenylyl sulfate + Aniline

45482. R66716
   3'-Phosphoadenylyl sulfate|3'-Phosphoadenosine5'-phosphosulfate|3'-Phospho-5'-adenylylsulfate|PAPS| + 2,3-Di-O-phytanyl-sn-glycerol <=> Adenylyl sulfate + 2,3-Bis-(O-phytanyl)-sn-glycerol 1-phosphate

45483. R46258
   N-Acetyl-D-glucosamine + 1-Archaetidyl-1D-myo-inositol 3-phosphate <=> 1-O-(2-Acetamido-2-deoxy-alpha-D-glucopyranosyl)-1D-myo-inositol 3-phosphate + 2,3-Bis-(O-phytanyl)-sn-glycerol 1-phosphate

45484. R43185
   UDP-N-acetyl-alpha-D-glucosamine|UDP-N-acetyl-D-glucosamine|UDP-N-acetylglucosamine| + Inositol 1-phosphate <=> UDP + 1-O-(2-Acetamido-2-deoxy-alpha-D-glucopyranosyl)-1D-myo-inositol 3-phosphate

45485. R45233
   Inositol 1-phosphate + N-Acetyl-D-glucosaminyldiphosphodolichol <=> Dolichyl diphosphate + 1-O-(2-Acetamido-2-deoxy-alpha-D-glucopyranosyl)-1D-myo-inositol 3-phosphate

45486. R45396
   Inositol 1-phosphate + N-Acetyl-alpha-D-glucosaminyl-diphospho-trans,octacis-decaprenol <=> di-trans,poly-cis-Decaprenyl diphosphate + 1-O-(2-Acetamido-2-deoxy-alpha-D-glucopyranosyl)-1D-myo-inositol 3-phosphate

45487. R45543
   Inositol 1-phosphate + N-Acetyl-D-glucosaminyldiphosphoundecaprenol <=> di-trans,poly-cis-Undecaprenyl diphosphate + 1-O-(2-Acetamido-2-deoxy-alpha-D-glucopyranosyl)-1D-myo-inositol 3-phosphate

45488. R46257
   N-Acetyl-D-glucosamine + Bis(1L-myo-inositol)-3,1'-phosphate 1-phosphate <=> Inositol 1-phosphate + 1-O-(2-Acetamido-2-deoxy-alpha-D-glucopyranosyl)-1D-myo-inositol 3-phosphate

45489. R46260
   Orthophosphate + 1-O-[2-(Acetylamino)-2-deoxy-alpha-D-glucopyranosyl]-D-myo-Inositol <=> N-Acetyl-D-glucosamine + Inositol 1-phosphate

45490. R46344
   Orthophosphate + 6-(alpha-D-Glucosaminyl)-1D-myo-inositol <=> D-Glucosamine + Inositol 1-phosphate

45491. R46481
   Orthophosphate + 1-O-(2-Acetamido-2-deoxy-alpha-D-glucopyranosyl)-1D-myo-inositol 3-phosphate <=> Inositol 1-phosphate + N-Acetyl-D-glucosamine 1-phosphate

45492. R46483
   Inositol 1-phosphate + Glycoprotein N-acetyl-D-glucosaminyl-phospho-D-mannose <=> 6-Phospho-beta-D-galactoside + 1-O-(2-Acetamido-2-deoxy-alpha-D-glucopyranosyl)-1D-myo-inositol 3-phosphate

45493. R46266
   Orthophosphate + 1-O-(2-Acetamido-2-deoxy-alpha-D-glucopyranosyl)-1D-myo-inositol 3-phosphate <=> N-Acetyl-D-glucosamine + D-myo-Inositol 1,3-bisphosphate

45494. R44627
   N-Acetyl-D-glucosamine + dTDP-glucose <=> dTDP + Lacto-N-biose

45495. R44317
   dTDP + Hesperetin 7-O-glucoside <=> dTDP-glucose + Hesperetin

45496. R45485
   di-trans,poly-cis-Undecaprenyl diphosphate + Hesperetin 7-O-glucoside <=> Hesperetin + alpha-D-Galactosyl-diphosphoundecaprenol

45497. R128523
   H2O + Hesperetin 7-O-glucoside <=> D-Glucose + Hesperetin

45498. R129112
   H2O + Hesperidin <=> Hesperetin + Robinobiose

45499. R129121
   H2O + Neohesperidin <=> Hesperetin + 2-O-alpha-L-Rhamnopyranosyl-D-glucopyranose

45500. R17954
   2 NADPH + Oxygen + H+ + Poncirin <=> H2O + 2 NADP+|NADP|Nicotinamideadenine dinucleotide phosphate|beta-Nicotinamideadenine dinucleotide phosphate|TPN|Triphosphopyridinenucleotide| + Isosakuranetin + 2-O-alpha-L-Rhamnopyranosyl-D-glucopyranose

45501. R129124
   H2O + Poncirin <=> Isosakuranetin + 2-O-alpha-L-Rhamnopyranosyl-D-glucopyranose

45502. R44641
   D-Glucose + dTDP-6-deoxy-beta-L-talose <=> dTDP + 2-O-alpha-L-Rhamnopyranosyl-D-glucopyranose

45503. R44319
   dTDP + 8-C-Glucosylnaringenin <=> Naringenin + dTDP-glucose

45504. R42465
   UDP-glucose + Naringenin <=> UDP + 8-C-Glucosylnaringenin

45505. R43411
   GDP-mannose + Naringenin <=> GDP + 8-C-Glucosylnaringenin

45506. R45471
   di-trans,poly-cis-Undecaprenyl diphosphate + 8-C-Glucosylnaringenin <=> Naringenin + alpha-D-Galactosyl-diphosphoundecaprenol

45507. R45326
   alpha-D-Galactosyl-diphosphoundecaprenol + Cellopentaose <=> Maltohexaose + di-trans,poly-cis-Undecaprenyl diphosphate

45508. R42592
   UDP-glucose + Cellopentaose <=> UDP + Maltohexaose

45509. R42876
   ADP-glucose + Cellopentaose <=> ADP + Maltohexaose

45510. R43588
   GDP-mannose + Cellopentaose <=> GDP + Maltohexaose

45511. R44507
   dTDP-glucose + Cellopentaose <=> dTDP + Maltohexaose

45512. R46205
   Orthophosphate + Maltohexaose <=> D-Glucose 1-phosphate + Cellopentaose

45513. R46185
   Orthophosphate + 13-beta-D-Glucosyloxydocosanoate <=> D-Glucose 1-phosphate + 13-Hydroxydocosanoic acid

45514. R46187
   Orthophosphate + 5-O-(Indol-3-ylacetyl-myo-inositol) D-galactoside <=> D-Glucose 1-phosphate + Indole-3-acetyl-myo-inositol

45515. R46188
   Orthophosphate + Asparagoside A <=> D-Glucose 1-phosphate + Sarsasapogenin

45516. R46189
   D-Glucose 1-phosphate + 1,2-Diacyl-3-beta-D-galactosyl-sn-glycerol <=> Orthophosphate + alpha-Kojibiosyldiacylglycerol

45517. R42551
   UDP-glucose + 1,2-Diacyl-3-alpha-D-glucosyl-sn-glycerol <=> UDP + alpha-Kojibiosyldiacylglycerol

45518. R43035
   ADP + alpha-Kojibiosyldiacylglycerol <=> ADP-glucose + 1,2-Diacyl-3-beta-D-galactosyl-sn-glycerol

45519. R39061
   1,2-Diacyl-3-beta-D-galactosyl-sn-glycerol + 1-Alkyl-sn-glycero-3-phosphoethanolamine <=> 2-Acyl-3-O-(beta-D-galactosyl)-sn-glycerol + 1-Alkyl-2-acylglycerophosphoethanolamine

45520. R39062
   1,2-Diacyl-3-beta-D-galactosyl-sn-glycerol + 1-Alkyl-sn-glycero-3-phosphate <=> 2-Acyl-3-O-(beta-D-galactosyl)-sn-glycerol + 2-Acyl-1-alkyl-sn-glycero-3-phosphate

45521. R39065
   1,2-Diacyl-3-beta-D-galactosyl-sn-glycerol + 1-Organyl-2-lyso-sn-glycero-3-phosphocholine <=> 2-Acyl-3-O-(beta-D-galactosyl)-sn-glycerol + 1-Radyl-2-acyl-sn-glycero-3-phosphocholine

45522. R39066
   1,2-Diacyl-3-beta-D-galactosyl-sn-glycerol + 1-(1-Alkenyl)-sn-glycero-3-phosphoethanolamine <=> 2-Acyl-3-O-(beta-D-galactosyl)-sn-glycerol + O-1-Alk-1-enyl-2-acyl-sn-glycero-3-phosphoethanolamine

45523. R39067
   1,2-Diacyl-3-beta-D-galactosyl-sn-glycerol + 3-beta-D-Galactosyl-sn-glycerol <=> 2 2-Acyl-3-O-(beta-D-galactosyl)-sn-glycerol

45524. R39076
   1,2-Diacyl-3-beta-D-galactosyl-sn-glycerol + 2-Acyl-3-O-(beta-D-galactosyl)-sn-glycerol <=> 3-beta-D-Galactosyl-sn-glycerol + Acyl1-monogalactosyl-diacylglycerol

45525. R39092
   1-Alkyl-2-acetyl-sn-glycerol + 2-Acyl-3-O-(beta-D-galactosyl)-sn-glycerol <=> 1-O-Alkyl-2-acetyl-3-acyl-sn-glycerol + 3-beta-D-Galactosyl-sn-glycerol

45526. R39077
   1,2-Diacyl-3-beta-D-galactosyl-sn-glycerol + 1-O-Alkyl-2-acetyl-3-acyl-sn-glycerol <=> 1-Alkyl-2-acetyl-sn-glycerol + Acyl1-monogalactosyl-diacylglycerol

45527. R39087
   1-Alkyl-2-acetyl-sn-glycerol + 1-Radyl-2-acyl-sn-glycero-3-phosphocholine <=> 1-Organyl-2-lyso-sn-glycero-3-phosphocholine + 1-O-Alkyl-2-acetyl-3-acyl-sn-glycerol

45528. R39104
   Linoleoylphosphatidylcholine + 1-Organyl-2-lyso-sn-glycero-3-phosphocholine <=> 1-Linoleoylglycerophosphocholine + 1-Radyl-2-acyl-sn-glycero-3-phosphocholine

45529. R39105
   Linoleoylphosphatidylcholine + 1-(1-Alkenyl)-sn-glycero-3-phosphoethanolamine <=> 1-Linoleoylglycerophosphocholine + O-1-Alk-1-enyl-2-acyl-sn-glycero-3-phosphoethanolamine

45530. R39106
   Linoleoylphosphatidylcholine + 3-beta-D-Galactosyl-sn-glycerol <=> 1-Linoleoylglycerophosphocholine + 2-Acyl-3-O-(beta-D-galactosyl)-sn-glycerol

45531. R40549
   Linoleoylphosphatidylcholine + Tricalcium phosphate <=> Orthophosphate + Acyl phosphate + 1-Linoleoylglycerophosphocholine

45532. R37078
   Acyl phosphate + 1-(1-Alkenyl)-sn-glycero-3-phosphoethanolamine <=> Orthophosphate + O-1-Alk-1-enyl-2-acyl-sn-glycero-3-phosphoethanolamine

45533. R33659
   sn-Glycero-3-phosphocholine + O-1-Alk-1-enyl-2-acyl-sn-glycero-3-phosphoethanolamine <=> 1-Acyl-sn-glycero-3-phosphocholine + 1-(1-Alkenyl)-sn-glycero-3-phosphoethanolamine

45534. R40557
   1-Acyl-sn-glycero-3-phosphocholine + Tricalcium phosphate <=> Orthophosphate + sn-Glycero-3-phosphocholine + Acyl phosphate

45535. R37083
   Acyl phosphate + 1,3-Diacylglycerol <=> Orthophosphate + Triacylglycerol

45536. R37619
   Ester + 1,3-Diacylglycerol <=> Alcohol + Triacylglycerol

45537. R38598
   5'-Acylphosphouridine + 1,3-Diacylglycerol <=> Triacylglycerol + Xanthosine 5'-phosphate

45538. R38789
   5'-Acylphosphoadenosine + 1,3-Diacylglycerol <=> AMP + Triacylglycerol

45539. R40482
   Triacylglycerol + Tricalcium phosphate <=> Orthophosphate + Acyl phosphate + 1,3-Diacylglycerol

45540. R40473
   Phosphatidylcholine + Tricalcium phosphate <=> Orthophosphate + Acyl phosphate + 2-Acyl-sn-glycero-3-phosphocholine

45541. R40476
   CDP-diacylglycerol + Tricalcium phosphate <=> Orthophosphate + Acyl phosphate + CDP-acylglycerol